One subsystem of output (mishakula-group/BioEMMA_article), a genome-scale metabolic model of an organism or community that the file does not name: 3 reactions and 3 genes.

reaction | equation | compartment | EC | gene rule | PMID
ATP:sulfate adenylyltransferase | ATP + Sulfate ⇌ PPi + APS | cytosol | 2.7.7.4 | GJPNBCKF_00803 and GJPNBCKF_00804 | -
ATP:selenate adenylyltransferase | ATP + Selenate → PPi + H+ + Adenylylselenate | cytosol | 2.7.7.4 | GJPNBCKF_00803 and GJPNBCKF_00804 | -
sulphite reductase | 6 H+ + Sulfite + 6 Reducedferredoxin → 3 H2O + H2S + 6 Oxidizedferredoxin | cytosol | 1.8.7.1 | GJPNBCKF_00815 | -

Subsystem: assimilatory sulfate reduction II